One subsystem of SRR9274798.asm1 (Gibbons-Lab/2021_microbiome_course_data), a genome-scale metabolic model of an organism or community that the file does not name: 3 reactions and 5 genes.
The model file names no subsystems; reactions are grouped by the subsystem or pathway that their identifiers have in BiGG, VMH, KEGG or MetaCyc, so a group may be only a fragment of its pathway.

1. Aldehyde dehydrogenase (indole-3-acetaldehyde, NAD), EC 1.2.1.3
   H2O + Indole 3 acetaldehyde + NAD+ -> 2 H+ + Indole 3 acetate + NADH  (cytosol)
   Genes: k141_74_112

2. ODH2E
   2 Oxoadipate + CoA + NAD+ -> CO2 + Glutaryl-CoA mitochondria + NADH  (cytosol)

3. Tryptophan transaminase, EC 2.6.1.27
   2-Oxoglutarate + L-Tryptophan <-> L-Glutamate + Indolepyruvate  (cytosol)
   Genes: k141_21_119 or k141_40_34 or k141_47_28 or k141_74_131

Subsystem: Tryptophan metabolism